Lightreactions in an organism or community that the file does not name (part 26 of 44)
Subsystem of Model Exported from COBRA Toolbox (emilpaulitz/PCM), a genome-scale metabolic model of an organism or community that the file does not name. It holds 1302 reactions and 102 genes.

881. photosystem II (PSII_h_EXP_44), EC 1.10.3.9
   2 H2O, water [chloroplast] + 4 H+, proton [chloroplast] + 4 Photon [chloroplast] + 2 Plastoquinone-9 [chloroplast] + 0.00585607 prot_G00178 [chloroplast] + 0.00847227 prot_G00239 [chloroplast] + 0.0043989 prot_G00309 [chloroplast] + 0.00851752 prot_G00338 [chloroplast] + 0.00354605 prot_G00453 [chloroplast] + 0.00411388 prot_G00557 [chloroplast] + 0.00334461 prot_G00950 [chloroplast] + 0.00721216 prot_G01160 [chloroplast] + 0.0106338 prot_G01351 [chloroplast] + 0.0170967 prot_G01575 [chloroplast] + 0.0230915 prot_G01582 [chloroplast] + 0.0033811 prot_G01624 [chloroplast] + 0.0118793 prot_G01639 [chloroplast] + 0.0144323 prot_P56761 [chloroplast] + 0.00342562 prot_P56779 [chloroplast] + 0.00150243 prot_P56781 [chloroplast] + 0.0025454 prot_P56782 [chloroplast] + 0.00239724 prot_P56790 [chloroplast] + 0.00163125 prot_P60129 [chloroplast] + 0.00139477 prot_P61839 [chloroplast] + 0.00161446 prot_P62095 [chloroplast] + 0.00152104 prot_P62100 [chloroplast] + 0.00138054 prot_P62109 [chloroplast] + 0.00172321 prot_P62113 [chloroplast] -> O2, oxygen [chloroplast] + 4 H+, proton [thylakoidLumen] + 2 Plastoquinol-9 [chloroplast]
   Genes: ATZin9_CG10440 and ATZin9_CG10540 and ATZin9_CG10800 and ATZin9_CG11200 and AtCg00070 and AtCg00080 and AtCg00220 and AtCg00270 and AtCg00300 and AtCg00550 and AtCg00560 and AtCg00570 and AtCg00580 and AtCg00690 and AtCg00700 and ATZin9_1G15510 and ATZin9_1G42340 and ATZin9_1G59980 and ATZin9_1G70640 and ATZin9_2G15290 and ATZin9_2G30920 and ATZin9_3G30300 and ATZin9_4G28790 and ATZin9_5G64690
   KEGG R09503; MetaNetX MNXR112923

882. photosystem II (PSII_h_EXP_440), EC 1.10.3.9
   2 H2O, water [chloroplast] + 4 H+, proton [chloroplast] + 4 Photon [chloroplast] + 2 Plastoquinone-9 [chloroplast] + 0.00585607 prot_G00178 [chloroplast] + 0.00847227 prot_G00239 [chloroplast] + 0.0043989 prot_G00309 [chloroplast] + 0.00851752 prot_G00338 [chloroplast] + 0.00354605 prot_G00453 [chloroplast] + 0.00411388 prot_G00557 [chloroplast] + 0.0105954 prot_G00719 [chloroplast] + 0.00334461 prot_G00950 [chloroplast] + 0.00721216 prot_G01160 [chloroplast] + 0.0230915 prot_G01582 [chloroplast] + 0.0118793 prot_G01629 [chloroplast] + 0.0170967 prot_G01663 [chloroplast] + 0.0033811 prot_G01680 [chloroplast] + 0.0144323 prot_P56761 [chloroplast] + 0.00342562 prot_P56779 [chloroplast] + 0.00150243 prot_P56781 [chloroplast] + 0.0025454 prot_P56782 [chloroplast] + 0.00239724 prot_P56790 [chloroplast] + 0.00163125 prot_P60129 [chloroplast] + 0.00139477 prot_P61839 [chloroplast] + 0.00161446 prot_P62095 [chloroplast] + 0.00152104 prot_P62100 [chloroplast] + 0.00138054 prot_P62109 [chloroplast] + 0.00172321 prot_P62113 [chloroplast] -> O2, oxygen [chloroplast] + 4 H+, proton [thylakoidLumen] + 2 Plastoquinol-9 [chloroplast]
   Genes: ATZin9_CG10440 and ATZin9_CG10550 and ATZin9_CG10860 and ATZin9_CG11140 and AtCg00070 and AtCg00080 and AtCg00220 and AtCg00270 and AtCg00300 and AtCg00550 and AtCg00560 and AtCg00570 and AtCg00580 and AtCg00690 and AtCg00700 and ATZin9_1G15510 and ATZin9_1G42340 and ATZin9_1G59980 and ATZin9_1G70640 and ATZin9_2G15290 and ATZin9_2G30920 and ATZin9_3G30300 and ATZin9_3G46220 and ATZin9_4G28790
   KEGG R09503; MetaNetX MNXR112923

883. photosystem II (PSII_h_EXP_441), EC 1.10.3.9
   2 H2O, water [chloroplast] + 4 H+, proton [chloroplast] + 4 Photon [chloroplast] + 2 Plastoquinone-9 [chloroplast] + 0.00585607 prot_G00178 [chloroplast] + 0.00847227 prot_G00239 [chloroplast] + 0.0043989 prot_G00309 [chloroplast] + 0.00851752 prot_G00338 [chloroplast] + 0.00354605 prot_G00453 [chloroplast] + 0.00411388 prot_G00557 [chloroplast] + 0.0105954 prot_G00719 [chloroplast] + 0.00334461 prot_G00950 [chloroplast] + 0.00721216 prot_G01160 [chloroplast] + 0.0170967 prot_G01575 [chloroplast] + 0.0230915 prot_G01582 [chloroplast] + 0.0033811 prot_G01628 [chloroplast] + 0.0118793 prot_G01629 [chloroplast] + 0.0144323 prot_P56761 [chloroplast] + 0.00342562 prot_P56779 [chloroplast] + 0.00150243 prot_P56781 [chloroplast] + 0.0025454 prot_P56782 [chloroplast] + 0.00239724 prot_P56790 [chloroplast] + 0.00163125 prot_P60129 [chloroplast] + 0.00139477 prot_P61839 [chloroplast] + 0.00161446 prot_P62095 [chloroplast] + 0.00152104 prot_P62100 [chloroplast] + 0.00138054 prot_P62109 [chloroplast] + 0.00172321 prot_P62113 [chloroplast] -> O2, oxygen [chloroplast] + 4 H+, proton [thylakoidLumen] + 2 Plastoquinol-9 [chloroplast]
   Genes: ATZin9_CG10440 and ATZin9_CG10540 and ATZin9_CG10870 and ATZin9_CG11140 and AtCg00070 and AtCg00080 and AtCg00220 and AtCg00270 and AtCg00300 and AtCg00550 and AtCg00560 and AtCg00570 and AtCg00580 and AtCg00690 and AtCg00700 and ATZin9_1G15510 and ATZin9_1G42340 and ATZin9_1G59980 and ATZin9_1G70640 and ATZin9_2G15290 and ATZin9_2G30920 and ATZin9_3G30300 and ATZin9_3G46220 and ATZin9_4G28790
   KEGG R09503; MetaNetX MNXR112923

884. photosystem II (PSII_h_EXP_442), EC 1.10.3.9
   2 H2O, water [chloroplast] + 4 H+, proton [chloroplast] + 4 Photon [chloroplast] + 2 Plastoquinone-9 [chloroplast] + 0.00585607 prot_G00178 [chloroplast] + 0.00847227 prot_G00239 [chloroplast] + 0.0043989 prot_G00309 [chloroplast] + 0.00851752 prot_G00338 [chloroplast] + 0.00354605 prot_G00453 [chloroplast] + 0.00411388 prot_G00557 [chloroplast] + 0.0105954 prot_G00719 [chloroplast] + 0.00334461 prot_G00950 [chloroplast] + 0.00721216 prot_G01160 [chloroplast] + 0.0033811 prot_G01624 [chloroplast] + 0.0118793 prot_G01639 [chloroplast] + 0.0170967 prot_G01684 [chloroplast] + 0.0254697 prot_G01688 [chloroplast] + 0.0144323 prot_P56761 [chloroplast] + 0.00342562 prot_P56779 [chloroplast] + 0.00150243 prot_P56781 [chloroplast] + 0.0025454 prot_P56782 [chloroplast] + 0.00239724 prot_P56790 [chloroplast] + 0.00163125 prot_P60129 [chloroplast] + 0.00139477 prot_P61839 [chloroplast] + 0.00161446 prot_P62095 [chloroplast] + 0.00152104 prot_P62100 [chloroplast] + 0.00138054 prot_P62109 [chloroplast] + 0.00172321 prot_P62113 [chloroplast] -> O2, oxygen [chloroplast] + 4 H+, proton [thylakoidLumen] + 2 Plastoquinol-9 [chloroplast]
   Genes: ATZin9_CG10200 and ATZin9_CG10790 and ATZin9_CG10800 and ATZin9_CG11200 and AtCg00070 and AtCg00080 and AtCg00220 and AtCg00270 and AtCg00300 and AtCg00550 and AtCg00560 and AtCg00570 and AtCg00580 and AtCg00690 and AtCg00700 and ATZin9_1G15510 and ATZin9_1G42340 and ATZin9_1G59980 and ATZin9_1G70640 and ATZin9_2G15290 and ATZin9_2G30920 and ATZin9_3G30300 and ATZin9_3G46220 and ATZin9_4G28790
   KEGG R09503; MetaNetX MNXR112923

885. photosystem II (PSII_h_EXP_443), EC 1.10.3.9
   2 H2O, water [chloroplast] + 4 H+, proton [chloroplast] + 4 Photon [chloroplast] + 2 Plastoquinone-9 [chloroplast] + 0.00585607 prot_G00178 [chloroplast] + 0.00847227 prot_G00239 [chloroplast] + 0.0043989 prot_G00309 [chloroplast] + 0.00851752 prot_G00338 [chloroplast] + 0.00354605 prot_G00453 [chloroplast] + 0.00411388 prot_G00557 [chloroplast] + 0.0105954 prot_G00719 [chloroplast] + 0.00334461 prot_G00950 [chloroplast] + 0.00721216 prot_G01160 [chloroplast] + 0.0230915 prot_G01582 [chloroplast] + 0.0118793 prot_G01639 [chloroplast] + 0.0033811 prot_G01680 [chloroplast] + 0.0170967 prot_G01684 [chloroplast] + 0.0144323 prot_P56761 [chloroplast] + 0.00342562 prot_P56779 [chloroplast] + 0.00150243 prot_P56781 [chloroplast] + 0.0025454 prot_P56782 [chloroplast] + 0.00239724 prot_P56790 [chloroplast] + 0.00163125 prot_P60129 [chloroplast] + 0.00139477 prot_P61839 [chloroplast] + 0.00161446 prot_P62095 [chloroplast] + 0.00152104 prot_P62100 [chloroplast] + 0.00138054 prot_P62109 [chloroplast] + 0.00172321 prot_P62113 [chloroplast] -> O2, oxygen [chloroplast] + 4 H+, proton [thylakoidLumen] + 2 Plastoquinol-9 [chloroplast]
   Genes: ATZin9_CG10440 and ATZin9_CG10550 and ATZin9_CG10790 and ATZin9_CG11200 and AtCg00070 and AtCg00080 and AtCg00220 and AtCg00270 and AtCg00300 and AtCg00550 and AtCg00560 and AtCg00570 and AtCg00580 and AtCg00690 and AtCg00700 and ATZin9_1G15510 and ATZin9_1G42340 and ATZin9_1G59980 and ATZin9_1G70640 and ATZin9_2G15290 and ATZin9_2G30920 and ATZin9_3G30300 and ATZin9_3G46220 and ATZin9_4G28790
   KEGG R09503; MetaNetX MNXR112923

886. photosystem II (PSII_h_EXP_444), EC 1.10.3.9
   2 H2O, water [chloroplast] + 4 H+, proton [chloroplast] + 4 Photon [chloroplast] + 2 Plastoquinone-9 [chloroplast] + 0.00585607 prot_G00178 [chloroplast] + 0.00847227 prot_G00239 [chloroplast] + 0.0043989 prot_G00309 [chloroplast] + 0.00851752 prot_G00338 [chloroplast] + 0.00354605 prot_G00453 [chloroplast] + 0.00411388 prot_G00557 [chloroplast] + 0.0105954 prot_G00719 [chloroplast] + 0.00334461 prot_G00950 [chloroplast] + 0.00721216 prot_G01160 [chloroplast] + 0.0170967 prot_G01575 [chloroplast] + 0.0230915 prot_G01582 [chloroplast] + 0.0033811 prot_G01624 [chloroplast] + 0.0118793 prot_G01639 [chloroplast] + 0.0144323 prot_P56761 [chloroplast] + 0.00342562 prot_P56779 [chloroplast] + 0.00150243 prot_P56781 [chloroplast] + 0.0025454 prot_P56782 [chloroplast] + 0.00239724 prot_P56790 [chloroplast] + 0.00163125 prot_P60129 [chloroplast] + 0.00139477 prot_P61839 [chloroplast] + 0.00161446 prot_P62095 [chloroplast] + 0.00152104 prot_P62100 [chloroplast] + 0.00138054 prot_P62109 [chloroplast] + 0.00172321 prot_P62113 [chloroplast] -> O2, oxygen [chloroplast] + 4 H+, proton [thylakoidLumen] + 2 Plastoquinol-9 [chloroplast]
   Genes: ATZin9_CG10440 and ATZin9_CG10540 and ATZin9_CG10800 and ATZin9_CG11200 and AtCg00070 and AtCg00080 and AtCg00220 and AtCg00270 and AtCg00300 and AtCg00550 and AtCg00560 and AtCg00570 and AtCg00580 and AtCg00690 and AtCg00700 and ATZin9_1G15510 and ATZin9_1G42340 and ATZin9_1G59980 and ATZin9_1G70640 and ATZin9_2G15290 and ATZin9_2G30920 and ATZin9_3G30300 and ATZin9_3G46220 and ATZin9_4G28790
   KEGG R09503; MetaNetX MNXR112923

887. photosystem II (PSII_h_EXP_445), EC 1.10.3.9
   2 H2O, water [chloroplast] + 4 H+, proton [chloroplast] + 4 Photon [chloroplast] + 2 Plastoquinone-9 [chloroplast] + 0.00585607 prot_G00178 [chloroplast] + 0.00847227 prot_G00239 [chloroplast] + 0.0043989 prot_G00309 [chloroplast] + 0.00851752 prot_G00338 [chloroplast] + 0.00354605 prot_G00453 [chloroplast] + 0.00411388 prot_G00557 [chloroplast] + 0.0105954 prot_G00719 [chloroplast] + 0.00334461 prot_G00950 [chloroplast] + 0.00721216 prot_G01160 [chloroplast] + 0.0033811 prot_G01624 [chloroplast] + 0.0118793 prot_G01629 [chloroplast] + 0.0170967 prot_G01684 [chloroplast] + 0.0254697 prot_G01688 [chloroplast] + 0.0144323 prot_P56761 [chloroplast] + 0.00342562 prot_P56779 [chloroplast] + 0.00150243 prot_P56781 [chloroplast] + 0.0025454 prot_P56782 [chloroplast] + 0.00239724 prot_P56790 [chloroplast] + 0.00163125 prot_P60129 [chloroplast] + 0.00139477 prot_P61839 [chloroplast] + 0.00161446 prot_P62095 [chloroplast] + 0.00152104 prot_P62100 [chloroplast] + 0.00138054 prot_P62109 [chloroplast] + 0.00172321 prot_P62113 [chloroplast] -> O2, oxygen [chloroplast] + 4 H+, proton [thylakoidLumen] + 2 Plastoquinol-9 [chloroplast]
   Genes: ATZin9_CG10200 and ATZin9_CG10790 and ATZin9_CG10800 and ATZin9_CG11140 and AtCg00070 and AtCg00080 and AtCg00220 and AtCg00270 and AtCg00300 and AtCg00550 and AtCg00560 and AtCg00570 and AtCg00580 and AtCg00690 and AtCg00700 and ATZin9_1G15510 and ATZin9_1G42340 and ATZin9_1G59980 and ATZin9_1G70640 and ATZin9_2G15290 and ATZin9_2G30920 and ATZin9_3G30300 and ATZin9_3G46220 and ATZin9_4G28790
   KEGG R09503; MetaNetX MNXR112923

888. photosystem II (PSII_h_EXP_446), EC 1.10.3.9
   2 H2O, water [chloroplast] + 4 H+, proton [chloroplast] + 4 Photon [chloroplast] + 2 Plastoquinone-9 [chloroplast] + 0.00585607 prot_G00178 [chloroplast] + 0.00847227 prot_G00239 [chloroplast] + 0.0043989 prot_G00309 [chloroplast] + 0.00851752 prot_G00338 [chloroplast] + 0.00354605 prot_G00453 [chloroplast] + 0.00411388 prot_G00557 [chloroplast] + 0.0105954 prot_G00719 [chloroplast] + 0.00334461 prot_G00950 [chloroplast] + 0.00721216 prot_G01160 [chloroplast] + 0.0230915 prot_G01582 [chloroplast] + 0.0118793 prot_G01629 [chloroplast] + 0.0033811 prot_G01680 [chloroplast] + 0.0170967 prot_G01684 [chloroplast] + 0.0144323 prot_P56761 [chloroplast] + 0.00342562 prot_P56779 [chloroplast] + 0.00150243 prot_P56781 [chloroplast] + 0.0025454 prot_P56782 [chloroplast] + 0.00239724 prot_P56790 [chloroplast] + 0.00163125 prot_P60129 [chloroplast] + 0.00139477 prot_P61839 [chloroplast] + 0.00161446 prot_P62095 [chloroplast] + 0.00152104 prot_P62100 [chloroplast] + 0.00138054 prot_P62109 [chloroplast] + 0.00172321 prot_P62113 [chloroplast] -> O2, oxygen [chloroplast] + 4 H+, proton [thylakoidLumen] + 2 Plastoquinol-9 [chloroplast]
   Genes: ATZin9_CG10440 and ATZin9_CG10550 and ATZin9_CG10790 and ATZin9_CG11140 and AtCg00070 and AtCg00080 and AtCg00220 and AtCg00270 and AtCg00300 and AtCg00550 and AtCg00560 and AtCg00570 and AtCg00580 and AtCg00690 and AtCg00700 and ATZin9_1G15510 and ATZin9_1G42340 and ATZin9_1G59980 and ATZin9_1G70640 and ATZin9_2G15290 and ATZin9_2G30920 and ATZin9_3G30300 and ATZin9_3G46220 and ATZin9_4G28790
   KEGG R09503; MetaNetX MNXR112923

889. photosystem II (PSII_h_EXP_447), EC 1.10.3.9
   2 H2O, water [chloroplast] + 4 H+, proton [chloroplast] + 4 Photon [chloroplast] + 2 Plastoquinone-9 [chloroplast] + 0.00585607 prot_G00178 [chloroplast] + 0.00847227 prot_G00239 [chloroplast] + 0.0043989 prot_G00309 [chloroplast] + 0.00851752 prot_G00338 [chloroplast] + 0.00354605 prot_G00453 [chloroplast] + 0.00411388 prot_G00557 [chloroplast] + 0.0105954 prot_G00719 [chloroplast] + 0.00334461 prot_G00950 [chloroplast] + 0.00721216 prot_G01160 [chloroplast] + 0.0170967 prot_G01575 [chloroplast] + 0.0230915 prot_G01582 [chloroplast] + 0.0033811 prot_G01624 [chloroplast] + 0.0118793 prot_G01629 [chloroplast] + 0.0144323 prot_P56761 [chloroplast] + 0.00342562 prot_P56779 [chloroplast] + 0.00150243 prot_P56781 [chloroplast] + 0.0025454 prot_P56782 [chloroplast] + 0.00239724 prot_P56790 [chloroplast] + 0.00163125 prot_P60129 [chloroplast] + 0.00139477 prot_P61839 [chloroplast] + 0.00161446 prot_P62095 [chloroplast] + 0.00152104 prot_P62100 [chloroplast] + 0.00138054 prot_P62109 [chloroplast] + 0.00172321 prot_P62113 [chloroplast] -> O2, oxygen [chloroplast] + 4 H+, proton [thylakoidLumen] + 2 Plastoquinol-9 [chloroplast]
   Genes: ATZin9_CG10440 and ATZin9_CG10540 and ATZin9_CG10800 and ATZin9_CG11140 and AtCg00070 and AtCg00080 and AtCg00220 and AtCg00270 and AtCg00300 and AtCg00550 and AtCg00560 and AtCg00570 and AtCg00580 and AtCg00690 and AtCg00700 and ATZin9_1G15510 and ATZin9_1G42340 and ATZin9_1G59980 and ATZin9_1G70640 and ATZin9_2G15290 and ATZin9_2G30920 and ATZin9_3G30300 and ATZin9_3G46220 and ATZin9_4G28790
   KEGG R09503; MetaNetX MNXR112923

890. photosystem II (PSII_h_EXP_448), EC 1.10.3.9
   2 H2O, water [chloroplast] + 4 H+, proton [chloroplast] + 4 Photon [chloroplast] + 2 Plastoquinone-9 [chloroplast] + 0.00585607 prot_G00178 [chloroplast] + 0.00847227 prot_G00239 [chloroplast] + 0.0043989 prot_G00309 [chloroplast] + 0.00851752 prot_G00338 [chloroplast] + 0.00354605 prot_G00453 [chloroplast] + 0.00411388 prot_G00557 [chloroplast] + 0.0105954 prot_G00719 [chloroplast] + 0.00334461 prot_G00950 [chloroplast] + 0.00721216 prot_G01160 [chloroplast] + 0.0230915 prot_G01582 [chloroplast] + 0.0118793 prot_G01639 [chloroplast] + 0.0170967 prot_G01652 [chloroplast] + 0.0033811 prot_G01668 [chloroplast] + 0.0144323 prot_P56761 [chloroplast] + 0.00342562 prot_P56779 [chloroplast] + 0.00150243 prot_P56781 [chloroplast] + 0.0025454 prot_P56782 [chloroplast] + 0.00239724 prot_P56790 [chloroplast] + 0.00163125 prot_P60129 [chloroplast] + 0.00139477 prot_P61839 [chloroplast] + 0.00161446 prot_P62095 [chloroplast] + 0.00152104 prot_P62100 [chloroplast] + 0.00138054 prot_P62109 [chloroplast] + 0.00172321 prot_P62113 [chloroplast] -> O2, oxygen [chloroplast] + 4 H+, proton [thylakoidLumen] + 2 Plastoquinol-9 [chloroplast]
   Genes: ATZin9_CG10330 and ATZin9_CG10440 and ATZin9_CG10930 and ATZin9_CG11200 and AtCg00070 and AtCg00080 and AtCg00220 and AtCg00270 and AtCg00300 and AtCg00550 and AtCg00560 and AtCg00570 and AtCg00580 and AtCg00690 and AtCg00700 and ATZin9_1G15510 and ATZin9_1G42340 and ATZin9_1G59980 and ATZin9_1G70640 and ATZin9_2G15290 and ATZin9_2G30920 and ATZin9_3G30300 and ATZin9_3G46220 and ATZin9_4G28790
   KEGG R09503; MetaNetX MNXR112923

891. photosystem II (PSII_h_EXP_449), EC 1.10.3.9
   2 H2O, water [chloroplast] + 4 H+, proton [chloroplast] + 4 Photon [chloroplast] + 2 Plastoquinone-9 [chloroplast] + 0.00585607 prot_G00178 [chloroplast] + 0.00847227 prot_G00239 [chloroplast] + 0.0043989 prot_G00309 [chloroplast] + 0.00851752 prot_G00338 [chloroplast] + 0.00354605 prot_G00453 [chloroplast] + 0.00411388 prot_G00557 [chloroplast] + 0.0105954 prot_G00719 [chloroplast] + 0.00334461 prot_G00950 [chloroplast] + 0.00721216 prot_G01160 [chloroplast] + 0.0230915 prot_G01582 [chloroplast] + 0.0118793 prot_G01639 [chloroplast] + 0.0033811 prot_G01681 [chloroplast] + 0.0170967 prot_G01689 [chloroplast] + 0.0144323 prot_P56761 [chloroplast] + 0.00342562 prot_P56779 [chloroplast] + 0.00150243 prot_P56781 [chloroplast] + 0.0025454 prot_P56782 [chloroplast] + 0.00239724 prot_P56790 [chloroplast] + 0.00163125 prot_P60129 [chloroplast] + 0.00139477 prot_P61839 [chloroplast] + 0.00161446 prot_P62095 [chloroplast] + 0.00152104 prot_P62100 [chloroplast] + 0.00138054 prot_P62109 [chloroplast] + 0.00172321 prot_P62113 [chloroplast] -> O2, oxygen [chloroplast] + 4 H+, proton [thylakoidLumen] + 2 Plastoquinol-9 [chloroplast]
   Genes: ATZin9_CG10320 and ATZin9_CG10440 and ATZin9_CG10940 and ATZin9_CG11200 and AtCg00070 and AtCg00080 and AtCg00220 and AtCg00270 and AtCg00300 and AtCg00550 and AtCg00560 and AtCg00570 and AtCg00580 and AtCg00690 and AtCg00700 and ATZin9_1G15510 and ATZin9_1G42340 and ATZin9_1G59980 and ATZin9_1G70640 and ATZin9_2G15290 and ATZin9_2G30920 and ATZin9_3G30300 and ATZin9_3G46220 and ATZin9_4G28790
   KEGG R09503; MetaNetX MNXR112923

892. photosystem II (PSII_h_EXP_45), EC 1.10.3.9
   2 H2O, water [chloroplast] + 4 H+, proton [chloroplast] + 4 Photon [chloroplast] + 2 Plastoquinone-9 [chloroplast] + 0.00585607 prot_G00178 [chloroplast] + 0.00847227 prot_G00239 [chloroplast] + 0.0043989 prot_G00309 [chloroplast] + 0.00851752 prot_G00338 [chloroplast] + 0.00354605 prot_G00453 [chloroplast] + 0.00411388 prot_G00557 [chloroplast] + 0.00334461 prot_G00950 [chloroplast] + 0.00721216 prot_G01160 [chloroplast] + 0.0106338 prot_G01351 [chloroplast] + 0.0033811 prot_G01624 [chloroplast] + 0.0118793 prot_G01629 [chloroplast] + 0.0170967 prot_G01684 [chloroplast] + 0.0254697 prot_G01688 [chloroplast] + 0.0144323 prot_P56761 [chloroplast] + 0.00342562 prot_P56779 [chloroplast] + 0.00150243 prot_P56781 [chloroplast] + 0.0025454 prot_P56782 [chloroplast] + 0.00239724 prot_P56790 [chloroplast] + 0.00163125 prot_P60129 [chloroplast] + 0.00139477 prot_P61839 [chloroplast] + 0.00161446 prot_P62095 [chloroplast] + 0.00152104 prot_P62100 [chloroplast] + 0.00138054 prot_P62109 [chloroplast] + 0.00172321 prot_P62113 [chloroplast] -> O2, oxygen [chloroplast] + 4 H+, proton [thylakoidLumen] + 2 Plastoquinol-9 [chloroplast]
   Genes: ATZin9_CG10200 and ATZin9_CG10790 and ATZin9_CG10800 and ATZin9_CG11140 and AtCg00070 and AtCg00080 and AtCg00220 and AtCg00270 and AtCg00300 and AtCg00550 and AtCg00560 and AtCg00570 and AtCg00580 and AtCg00690 and AtCg00700 and ATZin9_1G15510 and ATZin9_1G42340 and ATZin9_1G59980 and ATZin9_1G70640 and ATZin9_2G15290 and ATZin9_2G30920 and ATZin9_3G30300 and ATZin9_4G28790 and ATZin9_5G64690
   KEGG R09503; MetaNetX MNXR112923

893. photosystem II (PSII_h_EXP_450), EC 1.10.3.9
   2 H2O, water [chloroplast] + 4 H+, proton [chloroplast] + 4 Photon [chloroplast] + 2 Plastoquinone-9 [chloroplast] + 0.00585607 prot_G00178 [chloroplast] + 0.00847227 prot_G00239 [chloroplast] + 0.0043989 prot_G00309 [chloroplast] + 0.00851752 prot_G00338 [chloroplast] + 0.00354605 prot_G00453 [chloroplast] + 0.00411388 prot_G00557 [chloroplast] + 0.0105954 prot_G00719 [chloroplast] + 0.00334461 prot_G00950 [chloroplast] + 0.00721216 prot_G01160 [chloroplast] + 0.0118793 prot_G01639 [chloroplast] + 0.0170967 prot_G01652 [chloroplast] + 0.0033811 prot_G01680 [chloroplast] + 0.0254697 prot_G01688 [chloroplast] + 0.0144323 prot_P56761 [chloroplast] + 0.00342562 prot_P56779 [chloroplast] + 0.00150243 prot_P56781 [chloroplast] + 0.0025454 prot_P56782 [chloroplast] + 0.00239724 prot_P56790 [chloroplast] + 0.00163125 prot_P60129 [chloroplast] + 0.00139477 prot_P61839 [chloroplast] + 0.00161446 prot_P62095 [chloroplast] + 0.00152104 prot_P62100 [chloroplast] + 0.00138054 prot_P62109 [chloroplast] + 0.00172321 prot_P62113 [chloroplast] -> O2, oxygen [chloroplast] + 4 H+, proton [thylakoidLumen] + 2 Plastoquinol-9 [chloroplast]
   Genes: ATZin9_CG10200 and ATZin9_CG10550 and ATZin9_CG10930 and ATZin9_CG11200 and AtCg00070 and AtCg00080 and AtCg00220 and AtCg00270 and AtCg00300 and AtCg00550 and AtCg00560 and AtCg00570 and AtCg00580 and AtCg00690 and AtCg00700 and ATZin9_1G15510 and ATZin9_1G42340 and ATZin9_1G59980 and ATZin9_1G70640 and ATZin9_2G15290 and ATZin9_2G30920 and ATZin9_3G30300 and ATZin9_3G46220 and ATZin9_4G28790
   KEGG R09503; MetaNetX MNXR112923

894. photosystem II (PSII_h_EXP_451), EC 1.10.3.9
   2 H2O, water [chloroplast] + 4 H+, proton [chloroplast] + 4 Photon [chloroplast] + 2 Plastoquinone-9 [chloroplast] + 0.00585607 prot_G00178 [chloroplast] + 0.00847227 prot_G00239 [chloroplast] + 0.0043989 prot_G00309 [chloroplast] + 0.00851752 prot_G00338 [chloroplast] + 0.00354605 prot_G00453 [chloroplast] + 0.00411388 prot_G00557 [chloroplast] + 0.0105954 prot_G00719 [chloroplast] + 0.00334461 prot_G00950 [chloroplast] + 0.00721216 prot_G01160 [chloroplast] + 0.0170967 prot_G01575 [chloroplast] + 0.0118793 prot_G01639 [chloroplast] + 0.0033811 prot_G01681 [chloroplast] + 0.0254697 prot_G01688 [chloroplast] + 0.0144323 prot_P56761 [chloroplast] + 0.00342562 prot_P56779 [chloroplast] + 0.00150243 prot_P56781 [chloroplast] + 0.0025454 prot_P56782 [chloroplast] + 0.00239724 prot_P56790 [chloroplast] + 0.00163125 prot_P60129 [chloroplast] + 0.00139477 prot_P61839 [chloroplast] + 0.00161446 prot_P62095 [chloroplast] + 0.00152104 prot_P62100 [chloroplast] + 0.00138054 prot_P62109 [chloroplast] + 0.00172321 prot_P62113 [chloroplast] -> O2, oxygen [chloroplast] + 4 H+, proton [thylakoidLumen] + 2 Plastoquinol-9 [chloroplast]
   Genes: ATZin9_CG10200 and ATZin9_CG10540 and ATZin9_CG10940 and ATZin9_CG11200 and AtCg00070 and AtCg00080 and AtCg00220 and AtCg00270 and AtCg00300 and AtCg00550 and AtCg00560 and AtCg00570 and AtCg00580 and AtCg00690 and AtCg00700 and ATZin9_1G15510 and ATZin9_1G42340 and ATZin9_1G59980 and ATZin9_1G70640 and ATZin9_2G15290 and ATZin9_2G30920 and ATZin9_3G30300 and ATZin9_3G46220 and ATZin9_4G28790
   KEGG R09503; MetaNetX MNXR112923

895. photosystem II (PSII_h_EXP_452), EC 1.10.3.9
   2 H2O, water [chloroplast] + 4 H+, proton [chloroplast] + 4 Photon [chloroplast] + 2 Plastoquinone-9 [chloroplast] + 0.00585607 prot_G00178 [chloroplast] + 0.00847227 prot_G00239 [chloroplast] + 0.0043989 prot_G00309 [chloroplast] + 0.00851752 prot_G00338 [chloroplast] + 0.00354605 prot_G00453 [chloroplast] + 0.00411388 prot_G00557 [chloroplast] + 0.0105954 prot_G00719 [chloroplast] + 0.00334461 prot_G00950 [chloroplast] + 0.00721216 prot_G01160 [chloroplast] + 0.0230915 prot_G01582 [chloroplast] + 0.0118793 prot_G01629 [chloroplast] + 0.0170967 prot_G01652 [chloroplast] + 0.0033811 prot_G01668 [chloroplast] + 0.0144323 prot_P56761 [chloroplast] + 0.00342562 prot_P56779 [chloroplast] + 0.00150243 prot_P56781 [chloroplast] + 0.0025454 prot_P56782 [chloroplast] + 0.00239724 prot_P56790 [chloroplast] + 0.00163125 prot_P60129 [chloroplast] + 0.00139477 prot_P61839 [chloroplast] + 0.00161446 prot_P62095 [chloroplast] + 0.00152104 prot_P62100 [chloroplast] + 0.00138054 prot_P62109 [chloroplast] + 0.00172321 prot_P62113 [chloroplast] -> O2, oxygen [chloroplast] + 4 H+, proton [thylakoidLumen] + 2 Plastoquinol-9 [chloroplast]
   Genes: ATZin9_CG10330 and ATZin9_CG10440 and ATZin9_CG10930 and ATZin9_CG11140 and AtCg00070 and AtCg00080 and AtCg00220 and AtCg00270 and AtCg00300 and AtCg00550 and AtCg00560 and AtCg00570 and AtCg00580 and AtCg00690 and AtCg00700 and ATZin9_1G15510 and ATZin9_1G42340 and ATZin9_1G59980 and ATZin9_1G70640 and ATZin9_2G15290 and ATZin9_2G30920 and ATZin9_3G30300 and ATZin9_3G46220 and ATZin9_4G28790
   KEGG R09503; MetaNetX MNXR112923

896. photosystem II (PSII_h_EXP_453), EC 1.10.3.9
   2 H2O, water [chloroplast] + 4 H+, proton [chloroplast] + 4 Photon [chloroplast] + 2 Plastoquinone-9 [chloroplast] + 0.00585607 prot_G00178 [chloroplast] + 0.00847227 prot_G00239 [chloroplast] + 0.0043989 prot_G00309 [chloroplast] + 0.00851752 prot_G00338 [chloroplast] + 0.00354605 prot_G00453 [chloroplast] + 0.00411388 prot_G00557 [chloroplast] + 0.0105954 prot_G00719 [chloroplast] + 0.00334461 prot_G00950 [chloroplast] + 0.00721216 prot_G01160 [chloroplast] + 0.0230915 prot_G01582 [chloroplast] + 0.0118793 prot_G01629 [chloroplast] + 0.0033811 prot_G01681 [chloroplast] + 0.0170967 prot_G01689 [chloroplast] + 0.0144323 prot_P56761 [chloroplast] + 0.00342562 prot_P56779 [chloroplast] + 0.00150243 prot_P56781 [chloroplast] + 0.0025454 prot_P56782 [chloroplast] + 0.00239724 prot_P56790 [chloroplast] + 0.00163125 prot_P60129 [chloroplast] + 0.00139477 prot_P61839 [chloroplast] + 0.00161446 prot_P62095 [chloroplast] + 0.00152104 prot_P62100 [chloroplast] + 0.00138054 prot_P62109 [chloroplast] + 0.00172321 prot_P62113 [chloroplast] -> O2, oxygen [chloroplast] + 4 H+, proton [thylakoidLumen] + 2 Plastoquinol-9 [chloroplast]
   Genes: ATZin9_CG10320 and ATZin9_CG10440 and ATZin9_CG10940 and ATZin9_CG11140 and AtCg00070 and AtCg00080 and AtCg00220 and AtCg00270 and AtCg00300 and AtCg00550 and AtCg00560 and AtCg00570 and AtCg00580 and AtCg00690 and AtCg00700 and ATZin9_1G15510 and ATZin9_1G42340 and ATZin9_1G59980 and ATZin9_1G70640 and ATZin9_2G15290 and ATZin9_2G30920 and ATZin9_3G30300 and ATZin9_3G46220 and ATZin9_4G28790
   KEGG R09503; MetaNetX MNXR112923

897. photosystem II (PSII_h_EXP_454), EC 1.10.3.9
   2 H2O, water [chloroplast] + 4 H+, proton [chloroplast] + 4 Photon [chloroplast] + 2 Plastoquinone-9 [chloroplast] + 0.00585607 prot_G00178 [chloroplast] + 0.00847227 prot_G00239 [chloroplast] + 0.0043989 prot_G00309 [chloroplast] + 0.00851752 prot_G00338 [chloroplast] + 0.00354605 prot_G00453 [chloroplast] + 0.00411388 prot_G00557 [chloroplast] + 0.0105954 prot_G00719 [chloroplast] + 0.00334461 prot_G00950 [chloroplast] + 0.00721216 prot_G01160 [chloroplast] + 0.0230915 prot_G01582 [chloroplast] + 0.0118793 prot_G01639 [chloroplast] + 0.0170967 prot_G01663 [chloroplast] + 0.0033811 prot_G01668 [chloroplast] + 0.0144323 prot_P56761 [chloroplast] + 0.00342562 prot_P56779 [chloroplast] + 0.00150243 prot_P56781 [chloroplast] + 0.0025454 prot_P56782 [chloroplast] + 0.00239724 prot_P56790 [chloroplast] + 0.00163125 prot_P60129 [chloroplast] + 0.00139477 prot_P61839 [chloroplast] + 0.00161446 prot_P62095 [chloroplast] + 0.00152104 prot_P62100 [chloroplast] + 0.00138054 prot_P62109 [chloroplast] + 0.00172321 prot_P62113 [chloroplast] -> O2, oxygen [chloroplast] + 4 H+, proton [thylakoidLumen] + 2 Plastoquinol-9 [chloroplast]
   Genes: ATZin9_CG10330 and ATZin9_CG10440 and ATZin9_CG10860 and ATZin9_CG11200 and AtCg00070 and AtCg00080 and AtCg00220 and AtCg00270 and AtCg00300 and AtCg00550 and AtCg00560 and AtCg00570 and AtCg00580 and AtCg00690 and AtCg00700 and ATZin9_1G15510 and ATZin9_1G42340 and ATZin9_1G59980 and ATZin9_1G70640 and ATZin9_2G15290 and ATZin9_2G30920 and ATZin9_3G30300 and ATZin9_3G46220 and ATZin9_4G28790
   KEGG R09503; MetaNetX MNXR112923

898. photosystem II (PSII_h_EXP_455), EC 1.10.3.9
   2 H2O, water [chloroplast] + 4 H+, proton [chloroplast] + 4 Photon [chloroplast] + 2 Plastoquinone-9 [chloroplast] + 0.00585607 prot_G00178 [chloroplast] + 0.00847227 prot_G00239 [chloroplast] + 0.0043989 prot_G00309 [chloroplast] + 0.00851752 prot_G00338 [chloroplast] + 0.00354605 prot_G00453 [chloroplast] + 0.00411388 prot_G00557 [chloroplast] + 0.0105954 prot_G00719 [chloroplast] + 0.00334461 prot_G00950 [chloroplast] + 0.00721216 prot_G01160 [chloroplast] + 0.0230915 prot_G01582 [chloroplast] + 0.0033811 prot_G01628 [chloroplast] + 0.0118793 prot_G01639 [chloroplast] + 0.0170967 prot_G01689 [chloroplast] + 0.0144323 prot_P56761 [chloroplast] + 0.00342562 prot_P56779 [chloroplast] + 0.00150243 prot_P56781 [chloroplast] + 0.0025454 prot_P56782 [chloroplast] + 0.00239724 prot_P56790 [chloroplast] + 0.00163125 prot_P60129 [chloroplast] + 0.00139477 prot_P61839 [chloroplast] + 0.00161446 prot_P62095 [chloroplast] + 0.00152104 prot_P62100 [chloroplast] + 0.00138054 prot_P62109 [chloroplast] + 0.00172321 prot_P62113 [chloroplast] -> O2, oxygen [chloroplast] + 4 H+, proton [thylakoidLumen] + 2 Plastoquinol-9 [chloroplast]
   Genes: ATZin9_CG10320 and ATZin9_CG10440 and ATZin9_CG10870 and ATZin9_CG11200 and AtCg00070 and AtCg00080 and AtCg00220 and AtCg00270 and AtCg00300 and AtCg00550 and AtCg00560 and AtCg00570 and AtCg00580 and AtCg00690 and AtCg00700 and ATZin9_1G15510 and ATZin9_1G42340 and ATZin9_1G59980 and ATZin9_1G70640 and ATZin9_2G15290 and ATZin9_2G30920 and ATZin9_3G30300 and ATZin9_3G46220 and ATZin9_4G28790
   KEGG R09503; MetaNetX MNXR112923

899. photosystem II (PSII_h_EXP_456), EC 1.10.3.9
   2 H2O, water [chloroplast] + 4 H+, proton [chloroplast] + 4 Photon [chloroplast] + 2 Plastoquinone-9 [chloroplast] + 0.00585607 prot_G00178 [chloroplast] + 0.00847227 prot_G00239 [chloroplast] + 0.0043989 prot_G00309 [chloroplast] + 0.00851752 prot_G00338 [chloroplast] + 0.00354605 prot_G00453 [chloroplast] + 0.00411388 prot_G00557 [chloroplast] + 0.0105954 prot_G00719 [chloroplast] + 0.00334461 prot_G00950 [chloroplast] + 0.00721216 prot_G01160 [chloroplast] + 0.0118793 prot_G01629 [chloroplast] + 0.0170967 prot_G01652 [chloroplast] + 0.0033811 prot_G01680 [chloroplast] + 0.0254697 prot_G01688 [chloroplast] + 0.0144323 prot_P56761 [chloroplast] + 0.00342562 prot_P56779 [chloroplast] + 0.00150243 prot_P56781 [chloroplast] + 0.0025454 prot_P56782 [chloroplast] + 0.00239724 prot_P56790 [chloroplast] + 0.00163125 prot_P60129 [chloroplast] + 0.00139477 prot_P61839 [chloroplast] + 0.00161446 prot_P62095 [chloroplast] + 0.00152104 prot_P62100 [chloroplast] + 0.00138054 prot_P62109 [chloroplast] + 0.00172321 prot_P62113 [chloroplast] -> O2, oxygen [chloroplast] + 4 H+, proton [thylakoidLumen] + 2 Plastoquinol-9 [chloroplast]
   Genes: ATZin9_CG10200 and ATZin9_CG10550 and ATZin9_CG10930 and ATZin9_CG11140 and AtCg00070 and AtCg00080 and AtCg00220 and AtCg00270 and AtCg00300 and AtCg00550 and AtCg00560 and AtCg00570 and AtCg00580 and AtCg00690 and AtCg00700 and ATZin9_1G15510 and ATZin9_1G42340 and ATZin9_1G59980 and ATZin9_1G70640 and ATZin9_2G15290 and ATZin9_2G30920 and ATZin9_3G30300 and ATZin9_3G46220 and ATZin9_4G28790
   KEGG R09503; MetaNetX MNXR112923

900. photosystem II (PSII_h_EXP_457), EC 1.10.3.9
   2 H2O, water [chloroplast] + 4 H+, proton [chloroplast] + 4 Photon [chloroplast] + 2 Plastoquinone-9 [chloroplast] + 0.00585607 prot_G00178 [chloroplast] + 0.00847227 prot_G00239 [chloroplast] + 0.0043989 prot_G00309 [chloroplast] + 0.00851752 prot_G00338 [chloroplast] + 0.00354605 prot_G00453 [chloroplast] + 0.00411388 prot_G00557 [chloroplast] + 0.0105954 prot_G00719 [chloroplast] + 0.00334461 prot_G00950 [chloroplast] + 0.00721216 prot_G01160 [chloroplast] + 0.0170967 prot_G01575 [chloroplast] + 0.0118793 prot_G01629 [chloroplast] + 0.0033811 prot_G01681 [chloroplast] + 0.0254697 prot_G01688 [chloroplast] + 0.0144323 prot_P56761 [chloroplast] + 0.00342562 prot_P56779 [chloroplast] + 0.00150243 prot_P56781 [chloroplast] + 0.0025454 prot_P56782 [chloroplast] + 0.00239724 prot_P56790 [chloroplast] + 0.00163125 prot_P60129 [chloroplast] + 0.00139477 prot_P61839 [chloroplast] + 0.00161446 prot_P62095 [chloroplast] + 0.00152104 prot_P62100 [chloroplast] + 0.00138054 prot_P62109 [chloroplast] + 0.00172321 prot_P62113 [chloroplast] -> O2, oxygen [chloroplast] + 4 H+, proton [thylakoidLumen] + 2 Plastoquinol-9 [chloroplast]
   Genes: ATZin9_CG10200 and ATZin9_CG10540 and ATZin9_CG10940 and ATZin9_CG11140 and AtCg00070 and AtCg00080 and AtCg00220 and AtCg00270 and AtCg00300 and AtCg00550 and AtCg00560 and AtCg00570 and AtCg00580 and AtCg00690 and AtCg00700 and ATZin9_1G15510 and ATZin9_1G42340 and ATZin9_1G59980 and ATZin9_1G70640 and ATZin9_2G15290 and ATZin9_2G30920 and ATZin9_3G30300 and ATZin9_3G46220 and ATZin9_4G28790
   KEGG R09503; MetaNetX MNXR112923

901. photosystem II (PSII_h_EXP_458), EC 1.10.3.9
   2 H2O, water [chloroplast] + 4 H+, proton [chloroplast] + 4 Photon [chloroplast] + 2 Plastoquinone-9 [chloroplast] + 0.00585607 prot_G00178 [chloroplast] + 0.00847227 prot_G00239 [chloroplast] + 0.0043989 prot_G00309 [chloroplast] + 0.00851752 prot_G00338 [chloroplast] + 0.00354605 prot_G00453 [chloroplast] + 0.00411388 prot_G00557 [chloroplast] + 0.0105954 prot_G00719 [chloroplast] + 0.00334461 prot_G00950 [chloroplast] + 0.00721216 prot_G01160 [chloroplast] + 0.0118793 prot_G01639 [chloroplast] + 0.0170967 prot_G01663 [chloroplast] + 0.0033811 prot_G01680 [chloroplast] + 0.0254697 prot_G01688 [chloroplast] + 0.0144323 prot_P56761 [chloroplast] + 0.00342562 prot_P56779 [chloroplast] + 0.00150243 prot_P56781 [chloroplast] + 0.0025454 prot_P56782 [chloroplast] + 0.00239724 prot_P56790 [chloroplast] + 0.00163125 prot_P60129 [chloroplast] + 0.00139477 prot_P61839 [chloroplast] + 0.00161446 prot_P62095 [chloroplast] + 0.00152104 prot_P62100 [chloroplast] + 0.00138054 prot_P62109 [chloroplast] + 0.00172321 prot_P62113 [chloroplast] -> O2, oxygen [chloroplast] + 4 H+, proton [thylakoidLumen] + 2 Plastoquinol-9 [chloroplast]
   Genes: ATZin9_CG10200 and ATZin9_CG10550 and ATZin9_CG10860 and ATZin9_CG11200 and AtCg00070 and AtCg00080 and AtCg00220 and AtCg00270 and AtCg00300 and AtCg00550 and AtCg00560 and AtCg00570 and AtCg00580 and AtCg00690 and AtCg00700 and ATZin9_1G15510 and ATZin9_1G42340 and ATZin9_1G59980 and ATZin9_1G70640 and ATZin9_2G15290 and ATZin9_2G30920 and ATZin9_3G30300 and ATZin9_3G46220 and ATZin9_4G28790
   KEGG R09503; MetaNetX MNXR112923

902. photosystem II (PSII_h_EXP_459), EC 1.10.3.9
   2 H2O, water [chloroplast] + 4 H+, proton [chloroplast] + 4 Photon [chloroplast] + 2 Plastoquinone-9 [chloroplast] + 0.00585607 prot_G00178 [chloroplast] + 0.00847227 prot_G00239 [chloroplast] + 0.0043989 prot_G00309 [chloroplast] + 0.00851752 prot_G00338 [chloroplast] + 0.00354605 prot_G00453 [chloroplast] + 0.00411388 prot_G00557 [chloroplast] + 0.0105954 prot_G00719 [chloroplast] + 0.00334461 prot_G00950 [chloroplast] + 0.00721216 prot_G01160 [chloroplast] + 0.0170967 prot_G01575 [chloroplast] + 0.0033811 prot_G01628 [chloroplast] + 0.0118793 prot_G01639 [chloroplast] + 0.0254697 prot_G01688 [chloroplast] + 0.0144323 prot_P56761 [chloroplast] + 0.00342562 prot_P56779 [chloroplast] + 0.00150243 prot_P56781 [chloroplast] + 0.0025454 prot_P56782 [chloroplast] + 0.00239724 prot_P56790 [chloroplast] + 0.00163125 prot_P60129 [chloroplast] + 0.00139477 prot_P61839 [chloroplast] + 0.00161446 prot_P62095 [chloroplast] + 0.00152104 prot_P62100 [chloroplast] + 0.00138054 prot_P62109 [chloroplast] + 0.00172321 prot_P62113 [chloroplast] -> O2, oxygen [chloroplast] + 4 H+, proton [thylakoidLumen] + 2 Plastoquinol-9 [chloroplast]
   Genes: ATZin9_CG10200 and ATZin9_CG10540 and ATZin9_CG10870 and ATZin9_CG11200 and AtCg00070 and AtCg00080 and AtCg00220 and AtCg00270 and AtCg00300 and AtCg00550 and AtCg00560 and AtCg00570 and AtCg00580 and AtCg00690 and AtCg00700 and ATZin9_1G15510 and ATZin9_1G42340 and ATZin9_1G59980 and ATZin9_1G70640 and ATZin9_2G15290 and ATZin9_2G30920 and ATZin9_3G30300 and ATZin9_3G46220 and ATZin9_4G28790
   KEGG R09503; MetaNetX MNXR112923

903. photosystem II (PSII_h_EXP_46), EC 1.10.3.9
   2 H2O, water [chloroplast] + 4 H+, proton [chloroplast] + 4 Photon [chloroplast] + 2 Plastoquinone-9 [chloroplast] + 0.00585607 prot_G00178 [chloroplast] + 0.00847227 prot_G00239 [chloroplast] + 0.0043989 prot_G00309 [chloroplast] + 0.00851752 prot_G00338 [chloroplast] + 0.00354605 prot_G00453 [chloroplast] + 0.00411388 prot_G00557 [chloroplast] + 0.00334461 prot_G00950 [chloroplast] + 0.00721216 prot_G01160 [chloroplast] + 0.0106338 prot_G01351 [chloroplast] + 0.0230915 prot_G01582 [chloroplast] + 0.0118793 prot_G01629 [chloroplast] + 0.0033811 prot_G01680 [chloroplast] + 0.0170967 prot_G01684 [chloroplast] + 0.0144323 prot_P56761 [chloroplast] + 0.00342562 prot_P56779 [chloroplast] + 0.00150243 prot_P56781 [chloroplast] + 0.0025454 prot_P56782 [chloroplast] + 0.00239724 prot_P56790 [chloroplast] + 0.00163125 prot_P60129 [chloroplast] + 0.00139477 prot_P61839 [chloroplast] + 0.00161446 prot_P62095 [chloroplast] + 0.00152104 prot_P62100 [chloroplast] + 0.00138054 prot_P62109 [chloroplast] + 0.00172321 prot_P62113 [chloroplast] -> O2, oxygen [chloroplast] + 4 H+, proton [thylakoidLumen] + 2 Plastoquinol-9 [chloroplast]
   Genes: ATZin9_CG10440 and ATZin9_CG10550 and ATZin9_CG10790 and ATZin9_CG11140 and AtCg00070 and AtCg00080 and AtCg00220 and AtCg00270 and AtCg00300 and AtCg00550 and AtCg00560 and AtCg00570 and AtCg00580 and AtCg00690 and AtCg00700 and ATZin9_1G15510 and ATZin9_1G42340 and ATZin9_1G59980 and ATZin9_1G70640 and ATZin9_2G15290 and ATZin9_2G30920 and ATZin9_3G30300 and ATZin9_4G28790 and ATZin9_5G64690
   KEGG R09503; MetaNetX MNXR112923